A KEGG organism pathway
Organism: Helicobacter pylori UM066 (Prokaryotes > Bacteria > Campylobacterota > Helicobacter)
The steps and any description are KEGG's general ones. This genome's genes are matched to them by orthology.

## Reaction sequence 1
1. H. pylori KDO2-lipid A => 1-Dephospho-KDO2-lipid A. H. pylori KDO2-lipid A + H2O <=> 1-Dephospho-KDO2-lipid A + Orthophosphate (R12201, EC 3.1.3.-). Catalysed by lipid A 1-phosphatase: K751_07655.
2. 1-Dephospho-KDO2-lipid A => 1-PEtN-KDO2-lipid A. Phosphatidylethanolamine + 1-Dephospho-KDO2-lipid A <=> Diacylglycerol + 1-PEtN-KDO2-lipid A (R12202, EC 2.7.8.43). Catalysed by lipid A ethanolaminephosphotransferase: K751_07650.
3. 1-PEtN-KDO2-lipid A => 1-PEtN-KDO-lipid A. 1-PEtN-KDO2-lipid A + H2O <=> 1-PEtN-KDO-lipid A + 3-Deoxy-D-manno-octulosonate (R12219, EC 3.2.1.144). Catalysed by 3-deoxy-D-manno-octulosonic acid-hydrolase: K751_03515; 3-deoxy-D-manno-octulosonic acid-hydrolase: K751_03520.
4. 1-PEtN-KDO-lipid A => 4'-Dephosphorylated 1-PEtN-KDO-lipid A. 1-PEtN-KDO-lipid A + H2O <=> 4'-Dephosphorylated 1-PEtN-KDO-lipid A + Orthophosphate (R12203, EC 3.1.3.-). Catalysed by lipid A 4'-phosphatase: K751_07820.
5. 4'-Dephosphorylated 1-PEtN-KDO-lipid A => H. pylori KDO-lipid A. 4'-Dephosphorylated 1-PEtN-KDO-lipid A + H2O <=> H. pylori KDO-lipid A + (R)-3-(Tetradecanoyloxy)hexadecanoic acid (R12204, EC 3.1.1.-). Catalysed by lipid A 3-O-deacylase: K751_03910.

## Reaction sequence 2 (genes listed for only part of it)
1. UDP-N-acetyl-alpha-D-glucosamine => UDP-3-O-(3-hydroxytetradecanoyl)-N-acetylglucosamine. (3R)-3-Hydroxytetradecanoyl-[acyl-carrier protein] + UDP-N-acetyl-alpha-D-glucosamine <=> Acyl-carrier protein + UDP-3-O-(3-hydroxytetradecanoyl)-N-acetylglucosamine (R04567, EC 2.3.1.129). Catalysed by UDP-N-acetylglucosamine acyltransferase: K751_07600.
2. UDP-3-O-(3-hydroxytetradecanoyl)-N-acetylglucosamine => UDP-3-O-(3-hydroxytetradecanoyl)-D-glucosamine. UDP-3-O-(3-hydroxytetradecanoyl)-N-acetylglucosamine + H2O <=> UDP-3-O-(3-hydroxytetradecanoyl)-D-glucosamine + Acetate (R04587, EC 3.5.1.108). Catalysed by UDP-3-O-[3-hydroxymyristoyl] N-acetylglucosamine deacetylase: K751_05480.
3. UDP-3-O-(3-hydroxytetradecanoyl)-D-glucosamine => UDP-2,3-bis(3-hydroxytetradecanoyl)glucosamine. UDP-3-O-(3-hydroxytetradecanoyl)-D-glucosamine + (3R)-3-Hydroxytetradecanoyl-[acyl-carrier protein] <=> UDP-2,3-bis(3-hydroxytetradecanoyl)glucosamine + Acyl-carrier protein (R04550, EC 2.3.1.191). Catalysed by UDP-3-O-[3-hydroxymyristoyl] glucosamine N-acyltransferase: K751_06655.
4. UDP-2,3-bis(3-hydroxytetradecanoyl)glucosamine => Lipid X. UDP-2,3-bis(3-hydroxytetradecanoyl)glucosamine + H2O <=> UMP + Lipid X (R04549, EC 3.6.1.54). Catalysed by UDP-2,3-diacylglucosamine hydrolase: K751_02360.
5. UDP-2,3-bis(3-hydroxytetradecanoyl)glucosamine + Lipid X => Lipid A disaccharide. UDP-2,3-bis(3-hydroxytetradecanoyl)glucosamine + Lipid X <=> UDP + Lipid A disaccharide (R04606, EC 2.4.1.182). Catalysed by lipid-A-disaccharide synthase: K751_05040.
6. Lipid A disaccharide => 2,3,2'3'-Tetrakis(3-hydroxytetradecanoyl)-D-glucosaminyl-1,6-beta-D-glucosamine 1,4'-bisphosphate. ATP + Lipid A disaccharide <=> ADP + 2,3,2'3'-Tetrakis(3-hydroxytetradecanoyl)-D-glucosaminyl-1,6-beta-D-glucosamine 1,4'-bisphosphate (R04657, EC 2.7.1.130). Catalysed by tetraacyldisaccharide 4'-kinase: K751_05805.
7. 2,3,2'3'-Tetrakis(3-hydroxytetradecanoyl)-D-glucosaminyl-1,6-beta-D-glucosamine 1,4'-bisphosphate => 3-Deoxy-D-manno-octulosonyl-lipid IV(A). 2,3,2'3'-Tetrakis(3-hydroxytetradecanoyl)-D-glucosaminyl-1,6-beta-D-glucosamine 1,4'-bisphosphate + CMP-3-deoxy-D-manno-octulosonate <=> 3-Deoxy-D-manno-octulosonyl-lipid IV(A) + CMP (R04658, EC 2.4.99.12). Catalysed by 3-deoxy-D-manno-octulosonic-acid transferase: K751_02650.
8. 3-Deoxy-D-manno-octulosonyl-lipid IV(A) => KDO2-lipid IVA. 3-Deoxy-D-manno-octulosonyl-lipid IV(A) + CMP-3-deoxy-D-manno-octulosonate <=> KDO2-lipid IVA + CMP (R05074, EC 2.4.99.13). Catalysed by 3-deoxy-D-manno-octulosonic-acid transferase: K751_02650.
9. KDO2-lipid IVA => Lauroyl-KDO2-lipid IV(A). Dodecanoyl-[acyl-carrier protein] + KDO2-lipid IVA <=> Lauroyl-KDO2-lipid IV(A) + Acyl-carrier protein (R05146, EC 2.3.1.241). Catalysed by Kdo2-lipid IVA lauroyltransferase/acyltransferase: K751_06040.
10. Lauroyl-KDO2-lipid IV(A) => KDO2-lipid A. Reaction R05075. No gene is listed for this step.

## Further reactions
- KDO2-lipid A => KDO2-lipid A 1-(2-aminoethyl diphosphate). Phosphatidylethanolamine + KDO2-lipid A <=> Diacylglycerol + KDO2-lipid A 1-(2-aminoethyl diphosphate) (R11555, EC 2.7.8.43). Catalysed by lipid A ethanolaminephosphotransferase: K751_07650.
- KDO2-lipid A 1-(2-aminoethyl diphosphate) => KDO2-lipid A 1,4'-bis(2-aminoethyl diphosphate). Phosphatidylethanolamine + KDO2-lipid A 1-(2-aminoethyl diphosphate) <=> Diacylglycerol + KDO2-lipid A 1,4'-bis(2-aminoethyl diphosphate) (R11557, EC 2.7.8.43). Catalysed by lipid A ethanolaminephosphotransferase: K751_07650.
- KDO2-lipid A => 3'-O-Deacylated KDO2-lipid A. KDO2-lipid A + H2O <=> 3'-O-Deacylated KDO2-lipid A + (R)-3-(Tetradecanoyloxy)tetradecanoic acid (R12196, EC 3.1.1.-). Catalysed by lipid A 3-O-deacylase: K751_03910.
- D-Arabinose 5-phosphate => 3-Deoxy-D-manno-octulosonate 8-phosphate. 3-Deoxy-D-manno-octulosonate 8-phosphate + Orthophosphate <=> Phosphoenolpyruvate + D-Arabinose 5-phosphate + H2O (R03254, EC 2.5.1.55). Catalysed by 2-dehydro-3-deoxyphosphooctonate aldolase (KDO 8-P synthase): K751_07750.
- 3-Deoxy-D-manno-octulosonate 8-phosphate => 3-Deoxy-D-manno-octulosonate. 3-Deoxy-D-manno-octulosonate 8-phosphate + H2O <=> 3-Deoxy-D-manno-octulosonate + Orthophosphate (R03350, EC 3.1.3.45). Catalysed by 3-deoxy-D-manno-octulosonate 8-phosphate phosphatase (KDO 8-P phosphatase): K751_07865.
- 3-Deoxy-D-manno-octulosonate => CMP-3-deoxy-D-manno-octulosonate. CTP + 3-Deoxy-D-manno-octulosonate <=> Diphosphate + CMP-3-deoxy-D-manno-octulosonate (R03351, EC 2.7.7.38). Catalysed by 3-deoxy-manno-octulosonate cytidylyltransferase (CMP-KDO synthetase): K751_06285.
- Sedoheptulose 7-phosphate <=> D-glycero-beta-D-manno-Heptose 7-phosphate (R05645, EC 5.3.1.28). Catalysed by D-sedoheptulose 7-phosphate isomerase: K751_04990.
- D-glycero-beta-D-manno-Heptose 7-phosphate => D-glycero-beta-D-manno-Heptose 1,7-bisphosphate. ATP + D-glycero-beta-D-manno-Heptose 7-phosphate <=> ADP + D-glycero-beta-D-manno-Heptose 1,7-bisphosphate (R05646, EC 2.7.1.167). Catalysed by D-beta-D-heptose 7-phosphate kinase / D-beta-D-heptose 1-phosphate adenosyltransferase: K751_04995.
- D-glycero-beta-D-manno-Heptose 1,7-bisphosphate => D-glycero-beta-D-manno-Heptose 1-phosphate. D-glycero-beta-D-manno-Heptose 1,7-bisphosphate + H2O <=> D-glycero-beta-D-manno-Heptose 1-phosphate + Orthophosphate (R05647, EC 3.1.3.82). Catalysed by D-glycero-D-manno-heptose 1,7-bisphosphate phosphatase: K751_05005.
- D-glycero-beta-D-manno-Heptose 1-phosphate => ADP-D-glycero-beta-D-manno-heptose. ATP + D-glycero-beta-D-manno-Heptose 1-phosphate <=> Diphosphate + ADP-D-glycero-beta-D-manno-heptose (R05644, EC 2.7.7.70). Catalysed by D-beta-D-heptose 7-phosphate kinase / D-beta-D-heptose 1-phosphate adenosyltransferase: K751_04995.
- ADP-D-glycero-beta-D-manno-heptose <=> ADP-L-glycero-beta-D-manno-heptose (R05176, EC 5.1.3.20). Catalysed by ADP-L-glycero-D-manno-heptose 6-epimerase: K751_05000.
- Sedoheptulose 7-phosphate <=> D-glycero-alpha-D-manno-Heptose 7-phosphate (R09769, EC 5.3.1.28). Catalysed by D-sedoheptulose 7-phosphate isomerase: K751_04990.
- D-glycero-alpha-D-manno-Heptose 1,7-bisphosphate => D-glycero-alpha-D-manno-Heptose 1-phosphate. D-glycero-alpha-D-manno-Heptose 1,7-bisphosphate + H2O <=> D-glycero-alpha-D-manno-Heptose 1-phosphate + Orthophosphate (R09771, EC 3.1.3.83). Catalysed by D-glycero-D-manno-heptose 1,7-bisphosphate phosphatase: K751_05005.
- Octadecanoyl-[acyl-carrier protein] + H. pylori KDO2-lipid IVA <=> Stearoyl-KDO2-lipid IVA + Acyl-carrier protein (R12193, EC 2.3.1.-). Catalysed by Kdo2-lipid IVA lauroyltransferase/acyltransferase: K751_06040.
- Stearoyl-KDO2-lipid IVA => H. pylori KDO2-lipid A. Tetradecanoyl-[acp] + Stearoyl-KDO2-lipid IVA <=> H. pylori KDO2-lipid A + Acyl-carrier protein (R12194, EC 2.3.1.-). Catalysed by Kdo2-lipid IVA 3' secondary acyltransferase: K751_06090.
- D-Arabinose 5-phosphate <=> D-Ribulose 5-phosphate (R01530, EC 5.3.1.13). Catalysed by arabinose-5-phosphate isomerase: K751_00670.
- 3-Deoxy-D-manno-octulosonyl-lipid IV(A) + CMP-3-deoxy-D-manno-octulosonate <=> Di[3-deoxy-D-manno-octulosonyl]-lipid IV(A) + CMP (R06285, EC 2.4.99.13). Catalysed by 3-deoxy-D-manno-octulosonic-acid transferase: K751_02650.

## Other genes on the map
- K751_06045: glycosyl transferase family 1 [K02841; EC 2.4.99.23]
- K751_01650: ADP-heptose--LPS heptosyltransferase [K02843; EC 2.4.99.24]
- K751_09665: sulfatase [K19353; EC 2.7.8.-]
- K751_06835: lipopolysaccharide 1,2-glucosyltransferase [K03279; EC 2.4.1.58]
- K751_00730: lipopolysaccharide 1,2-glucosyltransferase [K03279; EC 2.4.1.58]
- K751_05415: polymerase [K02847; EC 2.4.99.26]

Name of this pathway: Lipopolysaccharide biosynthesis - Helicobacter pylori UM066
KEGG pathway hpyu00540
Class: Metabolism > Glycan biosynthesis and metabolism

## Modules complete in this genome
- KDO2-lipid A biosynthesis, Raetz pathway, non-LpxL-LpxM type (M00866)
- KDO2-lipid A modification pathway (M00867)
